Carbon metabolism - Sulfuriferula plumbiphila
KEGG pathway splb01200
Organism: Sulfuriferula plumbiphila (Prokaryotes > Bacteria > Betaproteobacteria > Sulfuriferula)
Genes are placed on KEGG's reference pathway by orthology. The organism may not use every step.
Class: Pathway map

Reductive pentose phosphate cycle (Calvin cycle) (module M00165, complete in this genome)
(1) CO2 + D-Ribulose 1,5-bisphosphate => 3-Phospho-D-glycerate. D-Ribulose 1,5-bisphosphate + CO2 + H2O <=> 2 3-Phospho-D-glycerate (R00024, EC 4.1.1.39). Catalysed by ribulose-bisphosphate carboxylase large chain: cbbL_1 (SFPGR_00370), cbbL_2 (SFPGR_33540), cbbL_3 (SFPGR_33700); ribulose-bisphosphate carboxylase small chain: SFPGR_00360, rbcS_1 (SFPGR_33530), rbcS_2 (SFPGR_33690).
(2) 3-Phospho-D-glycerate <=> 3-Phospho-D-glyceroyl phosphate. ATP + 3-Phospho-D-glycerate <=> ADP + 3-Phospho-D-glyceroyl phosphate (R01512, EC 2.7.2.3). Catalysed by phosphoglycerate kinase: pgk (SFPGR_33180).
(3) 3-Phospho-D-glyceroyl phosphate <=> D-Glyceraldehyde 3-phosphate. D-Glyceraldehyde 3-phosphate + Orthophosphate + NAD+ <=> 3-Phospho-D-glyceroyl phosphate + NADH + H+ (R01061, EC 1.2.1.12). Catalysed by glyceraldehyde 3-phosphate dehydrogenase (phosphorylating): gapA (SFPGR_33190).
(4) D-Glyceraldehyde 3-phosphate <=> Glycerone phosphate (R01015, EC 5.3.1.1). Catalysed by triosephosphate isomerase (TIM): tpiA (SFPGR_14000).
(5) D-Glyceraldehyde 3-phosphate + Glycerone phosphate <=> D-Fructose 1,6-bisphosphate. D-Fructose 1,6-bisphosphate <=> Glycerone phosphate + D-Glyceraldehyde 3-phosphate (R01068, EC 4.1.2.13). Catalysed by fructose-bisphosphate aldolase, class I: SFPGR_18580; fructose-bisphosphate aldolase, class II: SFPGR_33160, SFPGR_33370.
(6) D-Fructose 1,6-bisphosphate => D-Fructose 6-phosphate. D-Fructose 1,6-bisphosphate + H2O <=> D-Fructose 6-phosphate + Orthophosphate (R00762, EC 3.1.3.11). Catalysed by fructose-1,6-bisphosphatase I: fbp_1 (SFPGR_00470).
(7) D-Fructose 6-phosphate + D-Glyceraldehyde 3-phosphate <=> D-Erythrose 4-phosphate + D-Xylulose 5-phosphate (R01067, EC 2.2.1.1). Catalysed by transketolase: SFPGR_03600, SFPGR_03610, tkt (SFPGR_12990), tktA (SFPGR_33200).
(8) D-Erythrose 4-phosphate + Glycerone phosphate => Sedoheptulose 1,7-bisphosphate. Sedoheptulose 1,7-bisphosphate <=> Glycerone phosphate + D-Erythrose 4-phosphate (R01829, EC 4.1.2.13). Catalysed by fructose-bisphosphate aldolase, class I: SFPGR_18580; fructose-bisphosphate aldolase, class II: SFPGR_33160, SFPGR_33370.
(9) From the product of step 7: D-Erythrose 4-phosphate + D-Fructose 6-phosphate <=> Sedoheptulose 7-phosphate + D-Glyceraldehyde 3-phosphate. Sedoheptulose 7-phosphate + D-Glyceraldehyde 3-phosphate <=> D-Erythrose 4-phosphate + D-Fructose 6-phosphate (R08575, EC 2.2.1.2). Catalysed by transaldolase: SFPGR_12980, SFPGR_14910.
(10) From the product of step 8: Sedoheptulose 1,7-bisphosphate => Sedoheptulose 7-phosphate. Reaction R01845. No gene is listed for this step.
(11) Sedoheptulose 7-phosphate + D-Glyceraldehyde 3-phosphate <=> D-Ribose 5-phosphate + D-Xylulose 5-phosphate (R01641, EC 2.2.1.1). Catalysed by transketolase: SFPGR_03600, SFPGR_03610, tkt, tktA.
(12) D-Ribose 5-phosphate <=> D-Ribulose 5-phosphate (R01056, EC 5.3.1.6). Catalysed by ribose 5-phosphate isomerase A: rpiA (SFPGR_06770).
(13) From the product of step 11: D-Xylulose 5-phosphate <=> D-Ribulose 5-phosphate. D-Ribulose 5-phosphate <=> D-Xylulose 5-phosphate (R01529, EC 5.1.3.1). Catalysed by ribulose-phosphate 3-epimerase: rpe (SFPGR_05390).
(14) D-Ribulose 5-phosphate => D-Ribulose 1,5-bisphosphate. ATP + D-Ribulose 5-phosphate <=> ADP + D-Ribulose 1,5-bisphosphate (R01523, EC 2.7.1.19). Catalysed by phosphoribulokinase: SFPGR_23840, prk (SFPGR_30270).

Pentose phosphate pathway (Pentose phosphate cycle) (module M00004, complete in this genome)
(1) beta-D-Glucose 6-phosphate => D-Glucono-1,5-lactone 6-phosphate. beta-D-Glucose 6-phosphate + NADP+ <=> D-Glucono-1,5-lactone 6-phosphate + NADPH + H+ (R02736, EC 1.1.1.363, 1.1.1.49). Catalysed by glucose-6-phosphate 1-dehydrogenase: SFPGR_04980, zwf_1 (SFPGR_12960), zwf_2 (SFPGR_17600), zwf_3 (SFPGR_28350). Alternatively: beta-D-Glucose 6-phosphate + NAD+ <=> D-Glucono-1,5-lactone 6-phosphate + NADH + H+ (R10907, EC 1.1.1.363). Catalysed by glucose-6-phosphate 1-dehydrogenase: SFPGR_04980, zwf_1, zwf_2, zwf_3.
(2) D-Glucono-1,5-lactone 6-phosphate => 6-Phospho-D-gluconate. D-Glucono-1,5-lactone 6-phosphate + H2O <=> 6-Phospho-D-gluconate (R02035, EC 3.1.1.31). Catalysed by 6-phosphogluconolactonase: nagB (SFPGR_15190).
(3) 6-Phospho-D-gluconate => D-Ribulose 5-phosphate. 6-Phospho-D-gluconate + NADP+ <=> D-Ribulose 5-phosphate + CO2 + NADPH + H+ (R01528, EC 1.1.1.44). Catalysed by 6-phosphogluconate dehydrogenase: SFPGR_12950, gndA (SFPGR_17590). Alternatively: 6-Phospho-D-gluconate + NAD+ <=> D-Ribulose 5-phosphate + CO2 + NADH + H+ (R10221, EC 1.1.1.343). Catalysed by 6-phosphogluconate dehydrogenase: SFPGR_12950, gndA.
(4) D-Ribulose 5-phosphate <=> D-Xylulose 5-phosphate. Reaction R01529 (rpe), as in step 13 of module M00165.
(5) From the product of step 3: D-Ribulose 5-phosphate <=> D-Ribose 5-phosphate. Reaction R01056 (rpiA), as in step 12 of module M00165.
(6) D-Ribose 5-phosphate + D-Xylulose 5-phosphate <=> Sedoheptulose 7-phosphate + D-Glyceraldehyde 3-phosphate. Reaction R01641 (SFPGR_03600, SFPGR_03610, tkt, tktA), as in step 11 of module M00165.
(7) Sedoheptulose 7-phosphate + D-Glyceraldehyde 3-phosphate <=> D-Erythrose 4-phosphate + D-Fructose 6-phosphate. Reaction R08575 (SFPGR_12980, SFPGR_14910), as in step 9 of module M00165.
(8) D-Erythrose 4-phosphate + D-Xylulose 5-phosphate <=> D-Fructose 6-phosphate + D-Glyceraldehyde 3-phosphate. Reaction R01067 (SFPGR_03600, SFPGR_03610, tkt, tktA), as in step 7 of module M00165.
(9) D-Fructose 6-phosphate <=> alpha-D-Glucose 6-phosphate. alpha-D-Glucose 6-phosphate <=> D-Fructose 6-phosphate (R13199, EC 5.3.1.9). Catalysed by glucose-6-phosphate isomerase: pgi (SFPGR_14840).
(10) alpha-D-Glucose 6-phosphate <=> beta-D-Glucose 6-phosphate (R02739, EC 5.3.1.9). Catalysed by glucose-6-phosphate isomerase: pgi.

Glycolysis (Embden-Meyerhof pathway), glucose => pyruvate (module M00001, complete in this genome)
(1) alpha-D-Glucose => alpha-D-Glucose 6-phosphate. ATP + alpha-D-Glucose <=> ADP + alpha-D-Glucose 6-phosphate (R01786, EC 2.7.1.2). Catalysed by glucokinase: glk (SFPGR_23760), SFPGR_28340.
(2) alpha-D-Glucose 6-phosphate <=> D-Fructose 6-phosphate. Reaction R13199 (pgi), as in step 9 of module M00004.
(3) D-Fructose 6-phosphate => D-Fructose 1,6-bisphosphate. ATP + D-Fructose 6-phosphate <=> ADP + D-Fructose 1,6-bisphosphate (R00756, EC 2.7.1.11). Catalysed by ATP-dependent phosphofructokinase / diphosphate-dependent phosphofructokinase: pfp (SFPGR_11390).
(4) D-Fructose 1,6-bisphosphate <=> Glycerone phosphate + D-Glyceraldehyde 3-phosphate. Reaction R01068 (SFPGR_18580, SFPGR_33160, SFPGR_33370), as in step 5 of module M00165.
(5) Glycerone phosphate <=> D-Glyceraldehyde 3-phosphate. Reaction R01015 (tpiA), as in step 4 of module M00165.
(6) D-Glyceraldehyde 3-phosphate <=> 3-Phospho-D-glyceroyl phosphate. Reaction R01061 (gapA), as in step 3 of module M00165.
(7) 3-Phospho-D-glyceroyl phosphate <=> 3-Phospho-D-glycerate. Reaction R01512 (pgk), as in step 2 of module M00165.
(8) 3-Phospho-D-glycerate <=> 2-Phospho-D-glycerate. 2-Phospho-D-glycerate <=> 3-Phospho-D-glycerate (R01518, EC 5.4.2.12). Catalysed by 2,3-bisphosphoglycerate-independent phosphoglycerate mutase: gpmI (SFPGR_06350).
(9) 2-Phospho-D-glycerate <=> Phosphoenolpyruvate. 2-Phospho-D-glycerate <=> Phosphoenolpyruvate + H2O (R00658, EC 4.2.1.11). Catalysed by enolase 1/2/3: eno (SFPGR_24490).
(10) Phosphoenolpyruvate => Pyruvate. ATP + Pyruvate <=> ADP + Phosphoenolpyruvate (R00200, EC 2.7.1.40). Catalysed by pyruvate kinase: pyk (SFPGR_33170).

Glycine cleavage system (module M00621, complete in this genome)
(1) Glycine + Lipoylprotein <=> [Protein]-S8-aminomethyldihydrolipoyllysine + CO2 (R03425, EC 1.4.4.2). Catalysed by glycine cleavage system P protein (glycine dehydrogenase) subunit 1: gcvPA (SFPGR_01650); glycine cleavage system P protein (glycine dehydrogenase) subunit 2: gcvPB (SFPGR_01670).
(2) [Protein]-S8-aminomethyldihydrolipoyllysine + Tetrahydrofolate <=> Dihydrolipoylprotein + 5,10-Methylenetetrahydrofolate + Ammonia (R04125, EC 2.1.2.10). Catalysed by glycine cleavage system T protein (aminomethyltransferase): gcvT (SFPGR_01630).
(3) Dihydrolipoylprotein => Lipoylprotein. Dihydrolipoylprotein + NAD+ <=> Lipoylprotein + NADH + H+ (R03815, EC 1.8.1.4). Catalysed by dihydrolipoyl dehydrogenase: lpdA (SFPGR_02170), SFPGR_15360, SFPGR_16480.
(4) From the substrate of step 2: Glycine + Tetrahydrofolate => Ammonia + 5,10-Methylenetetrahydrofolate. Glycine + Tetrahydrofolate + NAD+ <=> 5,10-Methylenetetrahydrofolate + Ammonia + CO2 + NADH + H+ (R01221, EC 1.4.1.27). Catalysed by glycine cleavage system P protein (glycine dehydrogenase) subunit 1: gcvPA; glycine cleavage system P protein (glycine dehydrogenase) subunit 2: gcvPB; dihydrolipoyl dehydrogenase: lpdA, SFPGR_15360, SFPGR_16480; glycine cleavage system T protein (aminomethyltransferase): gcvT; glycine cleavage system H protein: gcvH3_1 (SFPGR_00300), gcvH2 (SFPGR_01640), gcvH (SFPGR_16370), gcvH5 (SFPGR_29390), gcvH3_2 (SFPGR_29410).

Serine biosynthesis, glycerate-3P => serine (module M00020, complete in this genome)
(1) 3-Phospho-D-glycerate => 3-Phosphonooxypyruvate. 3-Phospho-D-glycerate + NAD+ <=> 3-Phosphonooxypyruvate + NADH + H+ (R01513, EC 1.1.1.95). Catalysed by D-3-phosphoglycerate dehydrogenase / 2-oxoglutarate reductase: SFPGR_20180.
(2) 3-Phosphonooxypyruvate => O-Phospho-L-serine. O-Phospho-L-serine + 2-Oxoglutarate <=> 3-Phosphonooxypyruvate + L-Glutamate (R04173, EC 2.6.1.52). Catalysed by phosphoserine aminotransferase: serC (SFPGR_20190).
(3) O-Phospho-L-serine => L-Serine. O-Phospho-L-serine + H2O <=> L-Serine + Orthophosphate (R00582, EC 3.1.3.3). Catalysed by phosphoserine phosphatase: SFPGR_19720.

Citrate cycle, first carbon oxidation, oxaloacetate => 2-oxoglutarate (module M00010, complete in this genome)
(1) Oxaloacetate + Acetyl-CoA <=> Citrate. Citrate + CoA <=> Acetyl-CoA + H2O + Oxaloacetate (R00351, EC 2.3.3.1). Catalysed by citrate synthase: gltA (SFPGR_12170).
(2) Citrate => Isocitrate. Citrate <=> cis-Aconitate + H2O (R01325, EC 4.2.1.3). Catalysed by aconitate hydratase: SFPGR_11990. Then: Isocitrate <=> cis-Aconitate + H2O (R01900, EC 4.2.1.3). Catalysed by aconitate hydratase: SFPGR_11990. Alternatively: Citrate <=> Isocitrate (R01324, EC 4.2.1.3). Catalysed by aconitate hydratase: SFPGR_11990.
(3) Isocitrate => 2-Oxoglutarate. Isocitrate + NADP+ <=> Oxalosuccinate + NADPH + H+ (R01899, EC 1.1.1.42). Catalysed by isocitrate dehydrogenase: icd (SFPGR_23730). Then: Oxalosuccinate <=> 2-Oxoglutarate + CO2 (R00268, EC 1.1.1.42). Catalysed by isocitrate dehydrogenase: icd. Alternatively: Isocitrate + NADP+ <=> 2-Oxoglutarate + CO2 + NADPH + H+ (R00267, EC 1.1.1.42). Catalysed by isocitrate dehydrogenase: icd.

Cysteine biosynthesis, serine => cysteine (module M00021, complete in this genome)
(1) L-Serine => O-Acetyl-L-serine. L-Serine + Acetyl-CoA <=> O-Acetyl-L-serine + CoA (R00586, EC 2.3.1.30). Catalysed by serine O-acetyltransferase: cysE (SFPGR_09900), SFPGR_10370.
(2) O-Acetyl-L-serine + Hydrogen sulfide => L-Cysteine. O-Acetyl-L-serine + Hydrogen sulfide <=> L-Cysteine + Acetate (R00897, EC 2.5.1.47). Catalysed by cysteine synthase: SFPGR_00700.

Photorespiration (module M00532, partly present)
(1) D-Ribulose 1,5-bisphosphate => 2-Phosphoglycolate + 3-Phospho-D-glycerate. D-Ribulose 1,5-bisphosphate + Oxygen <=> 3-Phospho-D-glycerate + 2-Phosphoglycolate (R03140, EC 4.1.1.39). Catalysed by ribulose-bisphosphate carboxylase large chain: cbbL_1, cbbL_2, cbbL_3; ribulose-bisphosphate carboxylase small chain: SFPGR_00360, rbcS_1, rbcS_2.
(2) 2-Phosphoglycolate => Glycolate. Reaction R01334. No gene is listed for this step.
(3) Glycolate + Oxygen => Glyoxylate + Hydrogen peroxide. Reaction R00475. No gene is listed for this step.
(4) Hydrogen peroxide => Oxygen. 2 Hydrogen peroxide <=> Oxygen + 2 H2O (R00009, EC 1.11.1.6). Catalysed by catalase: katE_1 (SFPGR_08580), katE_2 (SFPGR_34010).
(5) From the product of step 3: Glyoxylate + L-Glutamate => 2-Oxoglutarate + Glycine. Glycine + 2-Oxoglutarate <=> Glyoxylate + L-Glutamate (R00372, EC 2.6.1.44). Catalysed by alanine-glyoxylate transaminase / serine-glyoxylate transaminase / serine-pyruvate transaminase: SFPGR_02220.
Alternative to step 5: Glyoxylate => Glycine. L-Alanine + Glyoxylate <=> Pyruvate + Glycine (R00369, EC 2.6.1.44). Catalysed by alanine-glyoxylate transaminase / serine-glyoxylate transaminase / serine-pyruvate transaminase: SFPGR_02220.
(6) Glycine => L-Serine. 5,10-Methylenetetrahydrofolate + Glycine + H2O <=> Tetrahydrofolate + L-Serine (R00945, EC 2.1.2.1). Catalysed by glycine hydroxymethyltransferase: glyA1 (SFPGR_08040).
(7) L-Serine + Glyoxylate <=> Hydroxypyruvate + Glycine (R00588, EC 2.6.1.45). Catalysed by alanine-glyoxylate transaminase / serine-glyoxylate transaminase / serine-pyruvate transaminase: SFPGR_02220.
(8) Hydroxypyruvate => D-Glycerate. D-Glycerate + NAD+ <=> Hydroxypyruvate + NADH + H+ (R01388, EC 1.1.1.29). Catalysed by glycerate dehydrogenase: SFPGR_32710.
(9) D-Glycerate => 3-Phospho-D-glycerate. Reaction R01514. No gene is listed for this step.
(10) From the product of step 7: Glycine => Ammonia. Reaction R01221 (gcvPA, gcvPB, lpdA, SFPGR_15360, SFPGR_16480, gcvT, gcvH3_1, gcvH2, gcvH, gcvH5, gcvH3_2), as in step 4 of module M00621.

Further reactions
Acetyl-CoA => Malonyl-CoA. ATP + Acetyl-CoA + HCO3- <=> ADP + Orthophosphate + Malonyl-CoA (R00742, EC 6.4.1.2). Catalysed by acetyl-CoA carboxylase, biotin carboxylase subunit: accC (SFPGR_01580); acetyl-CoA carboxylase carboxyl transferase subunit alpha: accA (SFPGR_08980); acetyl-CoA carboxylase carboxyl transferase subunit beta: accD (SFPGR_10690); acetyl-CoA carboxylase biotin carboxyl carrier protein: fabE (SFPGR_01570).
Succinate <=> Fumarate. Quinone + Succinate <=> Hydroquinone + Fumarate (R02164, EC 1.3.5.1). Catalysed by succinate dehydrogenase flavoprotein subunit: sdhA (SFPGR_12140); succinate dehydrogenase iron-sulfur subunit: sdhB (SFPGR_12150); succinate dehydrogenase cytochrome b subunit: SFPGR_12120; succinate dehydrogenase membrane anchor subunit: sdhD (SFPGR_12130).
Pyruvate => Phosphoenolpyruvate. ATP + Pyruvate + H2O <=> AMP + Phosphoenolpyruvate + Orthophosphate (R00199, EC 2.7.9.2). Catalysed by pyruvate, water dikinase: ppsA (SFPGR_24540).
Succinate <=> Succinyl-CoA. ATP + Succinate + CoA <=> ADP + Orthophosphate + Succinyl-CoA (R00405, EC 6.2.1.5). Catalysed by succinyl-CoA synthetase alpha subunit: sucD (SFPGR_13400); succinyl-CoA synthetase beta subunit: sucC (SFPGR_13390).
Pyruvate => Oxaloacetate. ATP + Pyruvate + HCO3- <=> ADP + Orthophosphate + Oxaloacetate (R00344, EC 6.4.1.1). Catalysed by pyruvate carboxylase subunit A: SFPGR_22780; pyruvate carboxylase subunit B: SFPGR_22790.
D-Glycerate => 2-Phospho-D-glycerate. D-Glycerate + ATP <=> 2-Phospho-D-glycerate + ADP (R08572, EC 2.7.1.165). Catalysed by glycerate 2-kinase: SFPGR_07430.
CO2 <=> Formylmethanofuran. Formylmethanofuran + 2 Oxidized ferredoxin + H2O <=> Methanofuran + 2 Reduced ferredoxin + CO2 + 2 H+ (R03015, EC 1.2.7.12). Catalysed by formylmethanofuran dehydrogenase subunit A: fwdA (SFPGR_26030); formylmethanofuran dehydrogenase subunit B: SFPGR_26020; formylmethanofuran dehydrogenase subunit C: SFPGR_26050.
Formylmethanofuran => 5-Formyl-5,6,7,8-tetrahydromethanopterin. Formylmethanofuran + 5,6,7,8-Tetrahydromethanopterin <=> Methanofuran + 5-Formyl-5,6,7,8-tetrahydromethanopterin (R03390, EC 2.3.1.101). Catalysed by formylmethanofuran--tetrahydromethanopterin N-formyltransferase: ffsA (SFPGR_26040).
5-Formyl-5,6,7,8-tetrahydromethanopterin <=> 5,10-Methenyltetrahydromethanopterin. 5,10-Methenyltetrahydromethanopterin + H2O <=> 5-Formyl-5,6,7,8-tetrahydromethanopterin + H+ (R03464, EC 3.5.4.27). Catalysed by methenyltetrahydromethanopterin cyclohydrolase: mch (SFPGR_25980).
Coenzyme M 7-mercaptoheptanoylthreonine-phosphate heterodisulfide => Coenzyme B + Coenzyme M. Coenzyme B + Coenzyme M + 2 Oxidized ferredoxin <=> Coenzyme M 7-mercaptoheptanoylthreonine-phosphate heterodisulfide + 2 Reduced ferredoxin + 2 H+ (R11931, EC 1.8.7.3). Catalysed by heterodisulfide reductase subunit A2: hdrA (SFPGR_29450); heterodisulfide reductase subunit B2: SFPGR_13340, hdrB (SFPGR_29420), SFPGR_29460; heterodisulfide reductase subunit C2: SFPGR_13330, hdrC (SFPGR_29430), SFPGR_29470.
Coenzyme M 7-mercaptoheptanoylthreonine-phosphate heterodisulfide => Coenzyme B + Coenzyme M. Coenzyme B + Coenzyme M + 2 Coenzyme F420 + 2 Reduced ferredoxin + 2 H+ <=> Coenzyme M 7-mercaptoheptanoylthreonine-phosphate heterodisulfide + 2 Reduced coenzyme F420 + 2 Oxidized ferredoxin (R11928, EC 1.8.98.4). Catalysed by heterodisulfide reductase subunit A2: hdrA; heterodisulfide reductase subunit B2: SFPGR_13340, hdrB, SFPGR_29460; heterodisulfide reductase subunit C2: SFPGR_13330, hdrC, SFPGR_29470.
Coenzyme M 7-mercaptoheptanoylthreonine-phosphate heterodisulfide => Coenzyme B + Coenzyme M. Coenzyme B + Coenzyme M + 2 Reduced ferredoxin + 2 H+ <=> Coenzyme M 7-mercaptoheptanoylthreonine-phosphate heterodisulfide + 2 Oxidized ferredoxin + 2 Hydrogen (R11943, EC 1.8.98.5). Catalysed by heterodisulfide reductase subunit A2: hdrA; heterodisulfide reductase subunit B2: SFPGR_13340, hdrB, SFPGR_29460; heterodisulfide reductase subunit C2: SFPGR_13330, hdrC, SFPGR_29470.
Coenzyme M 7-mercaptoheptanoylthreonine-phosphate heterodisulfide => Coenzyme B + Coenzyme M. Coenzyme B + Coenzyme M + 2 Reduced ferredoxin + 2 CO2 + 2 H+ <=> Coenzyme M 7-mercaptoheptanoylthreonine-phosphate heterodisulfide + 2 Oxidized ferredoxin + 2 Formate (R11944, EC 1.8.98.6). Catalysed by heterodisulfide reductase subunit A2: hdrA; heterodisulfide reductase subunit B2: SFPGR_13340, hdrB, SFPGR_29460; heterodisulfide reductase subunit C2: SFPGR_13330, hdrC, SFPGR_29470.
Acetate => Acetyl-CoA. ATP + Acetate + CoA <=> AMP + Diphosphate + Acetyl-CoA (R00235, EC 6.2.1.1). Catalysed by acetyl-CoA synthetase: acsA (SFPGR_27160).
10-Formyltetrahydrofolate => 5,10-Methenyltetrahydrofolate. 5,10-Methenyltetrahydrofolate + H2O <=> 10-Formyltetrahydrofolate + H+ (R01655, EC 3.5.4.9). Catalysed by methylenetetrahydrofolate dehydrogenase (NADP+) / methenyltetrahydrofolate cyclohydrolase: folD_1 (SFPGR_21880), folD_2 (SFPGR_25770).
5,10-Methenyltetrahydrofolate => 5,10-Methylenetetrahydrofolate. 5,10-Methylenetetrahydrofolate + NADP+ <=> 5,10-Methenyltetrahydrofolate + NADPH (R01220, EC 1.5.1.5). Catalysed by methylenetetrahydrofolate dehydrogenase (NADP+) / methenyltetrahydrofolate cyclohydrolase: folD_1, folD_2.
5,10-Methylenetetrahydrofolate => 5-Methyltetrahydrofolate. 5-Methyltetrahydrofolate + NAD+ <=> 5,10-Methylenetetrahydrofolate + NADH + H+ (R07168, EC 1.5.1.54). Catalysed by methylenetetrahydrofolate reductase (NADH): metF (SFPGR_00800), met13 (SFPGR_21780).
3-Oxopropanoate => Acetyl-CoA. 3-Oxopropanoate + CoA + NAD+ <=> Acetyl-CoA + CO2 + NADH + H+ (R00705, EC 1.2.1.18, 1.2.1.27). Catalysed by malonate-semialdehyde dehydrogenase (acetylating) / methylmalonate-semialdehyde dehydrogenase: SFPGR_32680.
3-Oxopropanoate => Acetyl-CoA. 3-Oxopropanoate + CoA + NADP+ <=> Acetyl-CoA + CO2 + NADPH + H+ (R00706, EC 1.2.1.18). Catalysed by malonate-semialdehyde dehydrogenase (acetylating) / methylmalonate-semialdehyde dehydrogenase: SFPGR_32680.
(S)-Malate <=> Pyruvate + CO2. (S)-Malate + NADP+ <=> Pyruvate + CO2 + NADPH + H+ (R00216, EC 1.1.1.40). Catalysed by malate dehydrogenase (oxaloacetate-decarboxylating)(NADP+): SFPGR_12110.
D-Ribose 5-phosphate <=> 5-Phospho-alpha-D-ribose 1-diphosphate. ATP + D-Ribose 5-phosphate <=> AMP + 5-Phospho-alpha-D-ribose 1-diphosphate (R01049, EC 2.7.6.1). Catalysed by ribose-phosphate pyrophosphokinase: prs (SFPGR_06970).
Pyruvate => Acetyl-CoA. Pyruvate + CoA + NAD+ <=> Acetyl-CoA + CO2 + NADH + H+ (R00209, EC 1.2.1.104). Catalysed by pyruvate dehydrogenase E1 component subunit alpha: pdhA (SFPGR_15380); pyruvate dehydrogenase E1 component subunit beta: SFPGR_15370; dihydrolipoyl dehydrogenase: lpdA, SFPGR_15360, SFPGR_16480.
2-Oxoglutarate => Succinyl-CoA. 2-Oxoglutarate + CoA + NAD+ <=> Succinyl-CoA + CO2 + NADH + H+ (R08549, EC 1.2.1.105). Catalysed by 2-oxoglutarate dehydrogenase E1 component: odhA (SFPGR_12180); dihydrolipoyl dehydrogenase: lpdA, SFPGR_15360, SFPGR_16480; 2-oxoglutarate dehydrogenase E2 component (dihydrolipoamide succinyltransferase): sucB (SFPGR_12190).
alpha-D-Glucose 6-phosphate <=> beta-D-Fructose 6-phosphate (R02740, EC 5.3.1.9). Catalysed by glucose-6-phosphate isomerase: pgi.
L-Serine => Ammonia + Pyruvate. L-Serine <=> Pyruvate + Ammonia (R00220, EC 4.3.1.19). Catalysed by threonine dehydratase: ilvA (SFPGR_06780).
Formylmethanofuran => Formate. Formylmethanofuran + H2O <=> Formate + Methanofuran (R08060, EC 1.2.7.12). Catalysed by formylmethanofuran dehydrogenase subunit A: fwdA; formylmethanofuran dehydrogenase subunit B: SFPGR_26020; formylmethanofuran dehydrogenase subunit C: SFPGR_26050.
Formate => CO2. Formate + NAD+ <=> H+ + CO2 + NADH (R00519, EC 1.17.1.9). Catalysed by formate dehydrogenase: SFPGR_26430; formate dehydrogenase major subunit: fdnG (SFPGR_17400), fdsA_1 (SFPGR_21920), fdsA_2 (SFPGR_26280); formate dehydrogenase iron-sulfur subunit: fdoH (SFPGR_17410), fdsB_1 (SFPGR_21910), fdsB_2 (SFPGR_26270); formate dehydrogenase subunit delta: SFPGR_21940, SFPGR_26300; formate dehydrogenase subunit gamma: fdoI (SFPGR_17420), SFPGR_21900, SFPGR_26260.
5,10-Methylenetetrahydromethanopterin => 5,10-Methenyltetrahydromethanopterin. 5,10-Methylenetetrahydromethanopterin + NADP+ <=> 5,10-Methenyltetrahydromethanopterin + NADPH (R08059, EC 1.5.1.-). Catalysed by methylene-tetrahydromethanopterin dehydrogenase: SFPGR_26000.
Formaldehyde => Formate. S-Formylglutathione + H2O <=> Formate + Glutathione (R00527, EC 3.1.2.12). Catalysed by S-formylglutathione hydrolase: fghA (SFPGR_10200).
Formaldehyde => Formate. S-(Hydroxymethyl)glutathione + NAD+ <=> S-Formylglutathione + NADH + H+ (R06983, EC 1.1.1.284). Catalysed by S-(hydroxymethyl)glutathione dehydrogenase / alcohol dehydrogenase: adhI (SFPGR_10210).
Formaldehyde => 5,10-Methylenetetrahydromethanopterin. 5,6,7,8-Tetrahydromethanopterin + Formaldehyde <=> 5,10-Methylenetetrahydromethanopterin + H2O (R08058, EC 4.2.1.147). Catalysed by 5,6,7,8-tetrahydromethanopterin hydro-lyase: SFPGR_25950.
Links beta-D-Glucose and D-Glucono-1,5-lactone. beta-D-Glucose + NAD+ <=> D-Glucono-1,5-lactone + NADH + H+ (R01520, EC 1.1.1.47). Catalysed by glucose 1-dehydrogenase: SFPGR_32180.
Links beta-D-Glucose and D-Glucono-1,5-lactone. beta-D-Glucose + NADP+ <=> D-Glucono-1,5-lactone + NADPH + H+ (R01521, EC 1.1.1.47). Catalysed by glucose 1-dehydrogenase: SFPGR_32180.

Modules complete in this genome
Serine biosynthesis, glycerate-3P => serine (M00020)
Cysteine biosynthesis, serine => cysteine (M00021)
Citrate cycle, first carbon oxidation, oxaloacetate => 2-oxoglutarate (M00010)
Glycolysis, core module involving three-carbon compounds (M00002)
Pentose phosphate pathway (Pentose phosphate cycle) (M00004)
PRPP biosynthesis, ribose-5P => PRPP (M00005)
Pentose phosphate pathway, oxidative phase, glucose-6P => ribulose-5P (M00006)
Glycolysis (Embden-Meyerhof pathway), glucose => pyruvate (M00001)
Pentose phosphate pathway, non-oxidative phase, fructose-6P => ribose-5P (M00007)
Glycine cleavage system (M00621)
Reductive pentose phosphate cycle (Calvin cycle) (M00165)
